# De Novo Triacylglycerol Biosynthesis TG(20:1(11Z)/16:1(9Z)/18:3(6Z,9Z,12Z)) (SMP0022698, PW023573)

Organism: Homo sapiens
Category: Metabolite Pathway / Metabolic

## Summary
A triglyceride (TG, triacylglycerol, TAG, or triacylglyceride) is an ester derived from glycerol and three fatty acids. Triglycerides are the main constituents of body fat in humans and other animals, as well as vegetable fat. They are also present in the blood to enable the bidirectional transference of adipose fat and blood glucose from the liver, and are a major component of human skin oils. (Wikipedia) De novo biosynthesis of triglycerides is also known as the phosphatidic acid pathway, and it is mainly associated with the liver and adipose tissue. All membrane-localized enzymes are coloured dark green in the image. First, dihydroxyacetone phosphate (or glycerone phosphate) from glycolysis is used by the cytosolic enzyme glycerol-3-phosphate dehydrogenase [NAD(+)] to synthesize sn-glycerol 3-phosphate. Second, the mitochondrial outer membrane enzyme glycerol-3-phosphate acyltransferase esterifies an acyl-group to the sn-1 position of sn-glycerol 3-phosphate to form 1-acyl-sn-glycerol 3-phosphate (lysophosphatidic acid or LPA). The next three steps are localized to the endoplasmic reticulum membrane. The enzyme 1-acyl-sn-glycerol-3-phosphate acyltransferase converts LPA into phosphatidic acid (1,2-diacyl-sn-glycerol 3-phosphate) by esterifying an acyl-group to the sn-2 position of the glycerol backbone. Next, magnesium-dependent phosphatidate phosphatase catalyzes the conversion of phosphatidic acid into diacylglycerol. Last, the enzyme diacylglycerol O-acyltransferase synthesizes triacylglycerol from diacylglycerol and a fatty acyl-CoA.

## Steps
1. NADH + Dihydroxyacetone phosphate + Hydrogen Ion => NAD + Glycerol 3-phosphate; catalysed by Glycerol-3-phosphate dehydrogenase [NAD(+)], cytoplasmic (GPD1)
2. Gondoyl-CoA + Glycerol 3-phosphate => Coenzyme A + LPA(20:1(11Z)/0:0); catalysed by Glycerol-3-phosphate acyltransferase 1, mitochondrial (GPAM)
3. LPA(20:1(11Z)/0:0) + Palmitoleyl-CoA => Coenzyme A + PA(20:1(11Z)/16:1(9Z)); catalysed by 1-acyl-sn-glycerol-3-phosphate acyltransferase alpha (AGPAT1)
4. Water + PA(20:1(11Z)/16:1(9Z)) => DG(20:1(11Z)/16:1(9Z)/0:0) + Phosphate; catalysed by Phosphatidate phosphatase LPIN1 (LPIN1)
5. DG(20:1(11Z)/16:1(9Z)/0:0) + gamma-Linolenoyl-CoA => Coenzyme A + TG(20:1(11Z)/16:1(9Z)/18:3(6Z,9Z,12Z)); catalysed by Diacylglycerol O-acyltransferase 1 (DGAT1)

## Linked pathways
Glycolysis via Dihydroxyacetone phosphate

## Proteins
Glycerol-3-phosphate acyltransferase 1, mitochondrial (GPAM, Q9HCL2); Glycerol-3-phosphate dehydrogenase [NAD(+)], cytoplasmic (GPD1, P21695); 1-acyl-sn-glycerol-3-phosphate acyltransferase alpha (AGPAT1, Q99943); Diacylglycerol O-acyltransferase 1 (DGAT1, O75907); Phosphatidate phosphatase LPIN1 (LPIN1, Q14693)

## Metabolites
Coenzyme A; DG(20:1(11Z)/16:1(9Z)/0:0); Dihydroxyacetone phosphate; Glycerol 3-phosphate; Gondoyl-CoA; Hydrogen Ion; LPA(20:1(11Z)/0:0); NAD; NADH; PA(20:1(11Z)/16:1(9Z)); Palmitoleyl-CoA; Phosphate; TG(20:1(11Z)/16:1(9Z)/18:3(6Z,9Z,12Z)); Water; gamma-Linolenoyl-CoA

## References
PMID 18238778, PMID 21873652, PMID 16214399, PMID 8944226, PMID 24549054, PMID 7772607, PMID 14702039, PMID 17974005